One subsystem of Lactobacillus delbrueckii subsp. delbrueckii strain KCTC 13731 (Tjmoutinho/Lactobacillus), a genome-scale metabolic model of Lactobacillus delbrueckii subsp. delbrueckii: 6 reactions and 7 genes.
The model file names no subsystems; reactions are grouped by the subsystem or pathway that their identifiers have in BiGG, VMH, KEGG or MetaCyc, so a group may be only a fragment of its pathway.

- Glucose-1-phosphate + TTP <=> PPi + dTDPglucose in the cytosol. dTTP:alpha-D-glucose-1-phosphate thymidylyltransferase (EC 2.7.7.24), encoded by 83684_._5_._peg_._1697.
- dTDPglucose => H2O + dTDP-4-oxo-6-deoxy-D-glucose in the cytosol. dTDPglucose 4,6-hydro-lyase (EC 4.2.1.46), encoded by 83684_._5_._peg_._1698.
- dTDP-4-oxo-6-deoxy-D-glucose <=> dTDP-4-oxo-L-rhamnose in the cytosol. dTDP-4-dehydro-6-deoxy-D-glucose 3,5-epimerase (EC 5.1.3.13), encoded by 83684_._5_._peg_._1696.
- NADP + dTDP-rhamnose <=> NADPH + H+ + dTDP-4-oxo-L-rhamnose in the cytosol. dTDP-6-deoxy-L-mannose:NADP+ 4-oxidoreductase (EC 1.1.1.133), encoded by 83684_._5_._peg_._1695 or 83684_._5_._peg_._1695.
- ATP + Streptomycin <=> ADP + Streptomycin 6-phosphate in the cytosol. ATP:streptomycin 6-phosphotransferase (EC 2.7.1.72), encoded by 83684_._5_._peg_._1920 or 83684_._5_._peg_._1921.
- ATP + D-Glucose <=> ADP + H+ + D-glucose-6-phosphate in the cytosol. ATP:D-glucose 6-phosphotransferase (EC 2.7.1.1, 2.7.1.2), encoded by 83684_._5_._peg_._87.

Subsystem: Streptomycin biosynthesis